One subsystem of metannogen (qiqiguana/candor), a genome-scale metabolic model of an organism or community that the file does not name: 34 reactions.
The model file names no subsystems; reactions are grouped by the subsystem or pathway that their identifiers have in BiGG, VMH, KEGG or MetaCyc, so a group may be only a fragment of its pathway.

reaction | equation | compartment | EC | gene rule | PMID
4 aminobutanal:NAD+ 1 oxidoreductase;4 aminobutyraldehyde:NAD+ oxidoreductase | NAD+ + H2O + 4_Aminobutanal <-> 4_Aminobutanoate + NADH + H+ | cytosol | - | - | -
4 Aminobutyraldehyde:NAD+ oxidoreductase | H2O + 4_Aminobutanal + NADP+ <-> 4_Aminobutanoate + NADPH + H+ | cytosol | - | - | -
alpha Aminobutyryl histidine hydrolase | H2O + Homocarnosine <-> 4_Aminobutanoate + L_Histidine | cytosol | - | - | -
L Histidine:4 aminobutanoate ligase AMP forming | ATP + L_Histidine + 4_Aminobutanoate -> AMP + Diphosphate + Homocarnosine | cytosol | - | - | -
4 aminobutanal:NAD+ 1 oxidoreductase;4 aminobutyraldehyde:NAD+ oxidoreductase | NAD+ + H2O + 4_Aminobutanal <-> 4_Aminobutanoate + NADH + H+ | mitochondrium | - | - | -
4 Aminobutyraldehyde:NAD+ oxidoreductase | H2O + 4_Aminobutanal + NADP+ <-> 4_Aminobutanoate + NADPH + H+ | mitochondrium | - | - | -
L Arginine,NADPH:oxygen oxidoreductase N omega hydroxyarginine forming | L_Arginine + Oxygen + NADPH + H+ <-> N omega Hydroxyarginine + H2O + NADP+ | cytosol | - | - | -
N omega Hydroxyarginine,NADPH:oxygen oxidoreductase nitric oxide forming | N omega Hydroxyarginine + Oxygen + H+ <-> H2O + Nitric_oxide + L_Citrulline | cytosol | - | - | -
L Arginine,NADPH:oxygen oxidoreductase nitric oxide forming | L_Arginine + 2 Oxygen + NADPH + 2 H+ <-> Nitric_oxide + L_Citrulline + 2 H2O + NADP+ | cytosol | - | - | -
L Arginine amidinohydrolase | L_Arginine + H2O <-> Urea + L_Ornithine | cytosol | - | - | -
L ornithine carboxy lyase putrescine forming | L_Ornithine <-> Putrescine + CO2 | cytosol | - | - | -
Putrescine:oxygen oxidoreductase deaminating | Putrescine + Oxygen + H2O <-> H2O2 + 4_Aminobutanal + NH3 | outside the cell | - | - | -
ATP:creatine N phosphotransferase | ATP + Creatine <-> ADP + Phosphocreatine | cytosol | - | - | -
ATP:creatine N phosphotransferase | ATP + Creatine <-> ADP + Phosphocreatine | mitochondrium | - | - | -
L Proline:NAD+ 5 oxidoreductase | L_Proline + NAD+ <-> S 1 Pyrroline 5 carboxylate + NADH + H+ | cytosol | - | - | -
L Proline:NADP+ 5 oxidoreductase | L_Proline + NADP+ <-> S 1 Pyrroline 5 carboxylate + NADPH + H+ | cytosol | - | - | -
trans 4 Hydroxy L proline:NAD+ 5 oxidoreductase | NAD+ + trans 4 Hydroxy L proline <-> L 1 Pyrroline 3 hydroxy 5 carboxylate + NADH + H+ | cytosol | - | - | -
trans 4 Hydroxy L proline:NADP+ 5 oxidoreductase | trans 4 Hydroxy L proline + NADP+ <-> L 1 Pyrroline 3 hydroxy 5 carboxylate + NADPH + H+ | cytosol | - | - | -
trans 4 Hydroxy L proline:NAD+ 5 oxidoreductase | NAD+ + trans 4 Hydroxy L proline <-> L 1 Pyrroline 3 hydroxy 5 carboxylate + NADH + H+ | mitochondrium | - | - | -
L 1 Pyrroline 3 hydroxy 5 carboxylate:NAD+ oxidoreductase | L 1 Pyrroline 3 hydroxy 5 carboxylate + NAD+ + 2 H2O <-> NADH + H+ + L erythro 4 Hydroxyglutamate | mitochondrium | - | - | -
L 1 Pyrroline 3 hydroxy 5 carboxylate:NADP+ oxidoreductase | L 1 Pyrroline 3 hydroxy 5 carboxylate + 2 H2O + NADP+ <-> NADPH + H+ + L erythro 4 Hydroxyglutamate | mitochondrium | - | - | -
L erythro 4 Hydroxyglutamate:2 oxoglutarate aminotransferase | 2_Oxoglutarate + L erythro 4 Hydroxyglutamate <-> D 4 Hydroxy 2 oxoglutarate + L_Glutamate | mitochondrium | - | - | -
L Glutamate 5 semialdehyde:NAD+ oxidoreductase | L Glutamate 5 semialdehyde + NAD+ + H2O <-> L_Glutamate + NADH + H+ | mitochondrium | - | - | -
ATP:L glutamate 5 phosphotransferase | ATP + L_Glutamate -> ADP + L Glutamyl 5 phosphate | mitochondrium | - | - | -
L Glutamate 5 semialdehyde:NADP+ 5 oxidoreductase phosphorylationg | L Glutamate 5 semialdehyde + Orthophosphate + NADP+ <-> NADPH + H+ + L Glutamyl 5 phosphate | mitochondrium | - | - | -
L Ornithine:2 oxo acid aminotransferase | 2_Oxoglutarate + L_Ornithine <-> L Glutamate 5 semialdehyde + L_Glutamate | mitochondrium | - | - | -
trans 4 Hydroxy L proline:NADP+ 5 oxidoreductase | trans 4 Hydroxy L proline + NADP+ <-> L 1 Pyrroline 3 hydroxy 5 carboxylate + NADPH + H+ | mitochondrium | - | - | -
trans 4 Hydroxy L proline:NAD+ 5 oxidoreductase | NAD+ + trans 4 Hydroxy L proline <-> L 1 Pyrroline 3 hydroxy 5 carboxylate + NADH + H+ | unknown compartment | - | - | -
trans 4 Hydroxy L proline:NADP+ 5 oxidoreductase | trans 4 Hydroxy L proline + NADP+ <-> L 1 Pyrroline 3 hydroxy 5 carboxylate + NADPH + H+ | unknown compartment | - | - | -
L Proline,2 oxoglutarate:oxygen oxidoreductase 4 hydroxylating | L_Proline + 2_Oxoglutarate + Oxygen <-> Succinate + CO2 + trans 4 Hydroxy L proline | microsome | - | - | -
Carbamoyl phosphate:L ornithine carbamoyltransferase | Carbamoyl_phosphate + L_Ornithine <-> Orthophosphate + L_Citrulline | mitochondrium | - | - | -
L arginine carboxy lyase agmatine forming | L_Arginine <-> CO2 + Agmatine | mitochondrium | - | - | -
Agmatine_amidinohydrolase | H2O + Agmatine <-> Putrescine + Urea | mitochondrium | - | - | -
L erythro 4 Hydroxyglutamate:2 oxoglutarate aminotransferase | 2_Oxoglutarate + L erythro 4 Hydroxyglutamate <-> D 4 Hydroxy 2 oxoglutarate + L_Glutamate | cytosol | - | - | -

Subsystem: Arginine and proline metabolism